A KEGG organism pathway
Organism: Yersinia pseudotuberculosis PB1/+ (serotype 1B) (Prokaryotes > Bacteria > Enterobacteria > Yersinia)
Projected from a reference pathway through KEGG orthologs, so not all of it need apply to this organism.

Reaction sequence 1 (genes listed for only part of it):
1. D-Glucose 1-phosphate => UDP-glucose. UTP + D-Glucose 1-phosphate <=> Diphosphate + UDP-glucose (R00289, EC 2.7.7.9). Catalysed by UTP--glucose-1-phosphate uridylyltransferase: YPTS_1661, YPTS_1662.
2. UDP-glucose => Amylose. Reaction R00292. No gene is listed for this step.
3. From the substrate of step 1: D-Glucose 1-phosphate => ADP-glucose. ATP + D-Glucose 1-phosphate <=> Diphosphate + ADP-glucose (R00948, EC 2.7.7.27). Catalysed by glucose-1-phosphate adenylyltransferase: YPTS_3982.
4. ADP-glucose => Amylose. ADP-glucose + Amylose <=> ADP + Amylose (R02421, EC 2.4.1.21). Catalysed by starch synthase: YPTS_3981.
5. Amylose <=> Starch (R02110, EC 2.4.1.18). Catalysed by 1,4-alpha-glucan branching enzyme: YPTS_3984.

Reaction sequence 2:
1. Starch => D-Glucose 1-phosphate. Starch + Orthophosphate <=> Amylose + D-Glucose 1-phosphate (R02111, EC 2.4.1.1). Catalysed by glycogen phosphorylase: YPTS_3971, YPTS_3980; 4-alpha-glucanotransferase: YPTS_3970; glycogen debranching enzyme: YPTS_3983.
2. D-Glucose 1-phosphate <=> D-Glucose 6-phosphate (R08639, EC 5.4.2.2). Catalysed by phosphoglucomutase: YPTS_3039.

Further reactions:
D-Glucose 1-phosphate => CDP-glucose. CTP + D-Glucose 1-phosphate <=> Diphosphate + CDP-glucose (R00956, EC 2.7.7.33). Catalysed by glucose-1-phosphate cytidylyltransferase: YPTS_1042.
D-Glucose => D-Glucose 6-phosphate. ATP + D-Glucose <=> ADP + D-Glucose 6-phosphate (R00299, EC 2.7.1.2). Catalysed by glucokinase: YPTS_2799.
D-Glucose 6-phosphate <=> D-Fructose 6-phosphate (R00771, EC 5.3.1.9). Catalysed by glucose-6-phosphate isomerase: YPTS_3835.
alpha,alpha'-Trehalose 6-phosphate => D-Glucose + D-Glucose 6-phosphate. H2O + alpha,alpha'-Trehalose 6-phosphate <=> D-Glucose + D-Glucose 6-phosphate (R00837, EC 3.2.1.93). Catalysed by trehalose-6-phosphate hydrolase: YPTS_3723.
alpha,alpha-Trehalose => alpha,alpha'-Trehalose 6-phosphate. alpha,alpha-Trehalose + Protein N(pi)-phospho-L-histidine <=> alpha,alpha'-Trehalose 6-phosphate + Protein histidine (R02780, EC 2.7.1.201). Catalysed by sugar PTS system EIIA component: YPTS_2817; trehalose PTS system EIIBC or EIIBCA component: YPTS_3722.
Cellobiose => D-Glucose. Cellobiose + H2O <=> 2 D-Glucose (R00306, EC 3.2.1.21). Catalysed by beta-glucosidase: YPTS_1105, YPTS_3621.
Cellobiose => 6-Phospho-beta-D-glucosyl-(1,4)-D-glucose. Protein N(pi)-phospho-L-histidine + Cellobiose <=> Protein histidine + 6-Phospho-beta-D-glucosyl-(1,4)-D-glucose (R11172, EC 2.7.1.205). Catalysed by cellobiose PTS system EIIA component: YPTS_3045; cellobiose PTS system EIIB component: YPTS_3047; cellobiose PTS system EIIC component: YPTS_3046.
6-Phospho-beta-D-glucosyl-(1,4)-D-glucose => D-Glucose 6-phosphate + D-Glucose. 6-Phospho-beta-D-glucosyl-(1,4)-D-glucose + H2O <=> D-Glucose + D-Glucose 6-phosphate (R00839, EC 3.2.1.86). Catalysed by 6-phospho-beta-glucosidase: YPTS_3929; 6-phospho-beta-glucosidase: YPTS_1380.
Cellodextrin => Cellobiose + D-Glucose. Cellodextrin + (n-2) H2O <=> (n-2) D-Glucose + Cellobiose (R02887, EC 3.2.1.21). Catalysed by beta-glucosidase: YPTS_1105, YPTS_3621.
Starch <=> Dextrin + Maltose (R02112, EC 3.2.1.1). Catalysed by alpha-amylase: YPTS_4126.
Maltose => D-Glucose. Maltose + H2O <=> 2 D-Glucose (R00028, EC 3.2.1.20). Catalysed by alpha-glucosidase: YPTS_0963, YPTS_3215.
Maltose => Maltose 6'-phosphate. Protein N(pi)-phospho-L-histidine + Maltose <=> Protein histidine + Maltose 6'-phosphate (R04111, EC 2.7.1.208). Catalysed by sugar PTS system EIIA component: YPTS_2817.
Maltose => D-Glucose + Amylose. Amylose + n D-Glucose <=> n Maltose (R05196, EC 2.4.1.25). Catalysed by 4-alpha-glucanotransferase: YPTS_3970.
Maltodextrin => Maltose. Maltodextrin + H2O <=> Maltose (R11262, EC 3.2.1.1). Catalysed by alpha-amylase: YPTS_4126.
Sucrose => D-Glucose + D-Fructose. Sucrose + H2O <=> D-Fructose + D-Glucose (R00801, EC 3.2.1.20). Catalysed by alpha-glucosidase: YPTS_0963, YPTS_3215.
D-Fructose => D-Fructose 6-phosphate. ATP + D-Fructose <=> ADP + D-Fructose 6-phosphate (R00760, EC 2.7.1.4). Catalysed by fructokinase: YPTS_0955.
beta-D-Glucoside => D-Glucose. beta-D-Glucoside + H2O <=> D-Glucose + ROH (R03527, EC 3.2.1.21). Catalysed by beta-glucosidase: YPTS_1105, YPTS_3621.

The pathway described above: Starch and sucrose metabolism - Yersinia pseudotuberculosis PB1/+ (serotype 1B)
KEGG pathway ypb00500
Class: Metabolism > Carbohydrate metabolism

Modules complete in this genome:
Glycogen degradation, glycogen => glucose-6P (M00855)
Glycogen biosynthesis, glucose-1P => glycogen/starch (M00854)
